Pathway: Microbial metabolism in diverse environments - Bacillus xiamenensis (part 2 of 2)
KEGG pathway bxi01120
Organism: Bacillus xiamenensis (Prokaryotes > Bacteria > Bacilli > Bacillus)
The steps and any description are KEGG's general ones. This genome's genes are matched to them by orthology.

Further reactions
* Oxaloacetate <=> Phosphoenolpyruvate. ATP + Oxaloacetate <=> ADP + Phosphoenolpyruvate + CO2 (R00341, EC 4.1.1.49). Catalysed by phosphoenolpyruvate carboxykinase (ATP): BK049_13600.
* Thiosulfate <=> Tetrathionate. 2 Thiosulfate + Decylubiquinone <=> Tetrathionate + Decylubiquinol (R07177, EC 1.8.5.2). Catalysed by thiosulfate dehydrogenase (quinone) large subunit: BK049_04350.
* Acetaldehyde <=> Acetate. Acetaldehyde + NAD+ + H2O <=> Acetate + NADH + H+ (R00710, EC 1.2.1.3). Catalysed by aldehyde dehydrogenase (NAD+): BK049_09700, BK049_17635, BK049_17985.
* Glycolate <=> Glyoxylate. Glycolate + NADP+ <=> Glyoxylate + NADPH + H+ (R00465, EC 1.1.1.79). Catalysed by glyoxylate/hydroxypyruvate/2-ketogluconate reductase: BK049_11280.
* Glycolate <=> Glyoxylate. Glycolate + Oxygen <=> Glyoxylate + Hydrogen peroxide (R00475, EC 1.1.3.15). Catalysed by glycolate dehydrogenase FAD-linked subunit: BK049_17905; glycolate dehydrogenase iron-sulfur subunit: BK049_17900.
* Glycolate <=> Glyoxylate. Glycolate + Acceptor <=> Glyoxylate + Reduced acceptor (R00476, EC 1.1.99.14). Catalysed by glycolate dehydrogenase FAD-linked subunit: BK049_17905; glycolate dehydrogenase iron-sulfur subunit: BK049_17900.
* Glycolate <=> Glyoxylate. Glycolate + NAD+ <=> Glyoxylate + NADH + H+ (R00717, EC 1.1.1.26). Catalysed by glyoxylate reductase: BK049_12535.
* Pyruvate <=> Phosphoenolpyruvate. ATP + Pyruvate <=> ADP + Phosphoenolpyruvate (R00200, EC 2.7.1.40). Catalysed by pyruvate kinase: BK049_14220.
* Pyruvate <=> Acetyl-CoA. Pyruvate + CoA + NAD+ <=> Acetyl-CoA + CO2 + NADH + H+ (R00209, EC 1.2.1.104). Catalysed by pyruvate dehydrogenase E1 component subunit alpha: BK049_01290; pyruvate dehydrogenase E1 component subunit beta: BK049_01285; dihydrolipoyl dehydrogenase: BK049_01275, BK049_02125, BK049_05585, BK049_16200; pyruvate dehydrogenase E2 component (dihydrolipoyllysine-residue acetyltransferase): BK049_01280, BK049_02130, BK049_05590.
* Succinate semialdehyde <=> Succinate. Succinate semialdehyde + NAD+ + H2O <=> Succinate + NADH + H+ (R00713, EC 1.2.1.16). Catalysed by succinate-semialdehyde dehydrogenase / glutarate-semialdehyde dehydrogenase: gabD.
* Succinate semialdehyde <=> Succinate. Succinate semialdehyde + NADP+ + H2O <=> Succinate + NADPH + H+ (R00714, EC 1.2.1.16, 1.2.1.79). Catalysed by succinate-semialdehyde dehydrogenase / glutarate-semialdehyde dehydrogenase: gabD.
* (S)-3-Hydroxybutanoyl-CoA <=> Acetoacetyl-CoA. (S)-3-Hydroxybutanoyl-CoA + NADP+ <=> Acetoacetyl-CoA + NADPH + H+ (R01976, EC 1.1.1.157). Catalysed by 3-hydroxybutyryl-CoA dehydrogenase: BK049_10075.
* L-Glutamate <=> L-Glutamine. 2 L-Glutamate + NADP+ <=> L-Glutamine + 2-Oxoglutarate + NADPH + H+ (R00114, EC 1.4.1.13). Catalysed by glutamate synthase (NADPH) large chain: BK049_17800; glutamate synthase (NADPH) small chain: BK049_17805.
* L-Glutamate <=> 2-Oxoglutarate. L-Glutamate + NAD+ + H2O <=> 2-Oxoglutarate + Ammonia + NADH + H+ (R00243, EC 1.4.1.2). Catalysed by glutamate dehydrogenase: BK049_16785.
* 2-Oxoglutarate <=> Succinyl-CoA. 2-Oxoglutarate + CoA + NAD+ <=> Succinyl-CoA + CO2 + NADH + H+ (R08549, EC 1.2.1.105). Catalysed by 2-oxoglutarate dehydrogenase E1 component: BK049_17610; dihydrolipoyl dehydrogenase: BK049_01275, BK049_02125, BK049_05585, BK049_16200; 2-oxoglutarate dehydrogenase E2 component (dihydrolipoamide succinyltransferase): BK049_17615.
* 4-Aminobutanoate <=> Succinate semialdehyde. 4-Aminobutanoate + 2-Oxoglutarate <=> Succinate semialdehyde + L-Glutamate (R01648, EC 2.6.1.19). Catalysed by 4-aminobutyrate aminotransferase / (S)-3-amino-2-methylpropionate transaminase / 5-aminovalerate transaminase: BK049_06040.
* L-Glutamyl-tRNA(Glu) <=> (S)-4-Amino-5-oxopentanoate. L-Glutamyl-tRNA(Glu) + NADPH + H+ <=> (S)-4-Amino-5-oxopentanoate + tRNA(Glu) + NADP+ (R04109, EC 1.2.1.70). Catalysed by glutamyl-tRNA reductase: BK049_14700.
* (S)-4-Amino-5-oxopentanoate <=> 5-Aminolevulinate. 5-Aminolevulinate <=> (S)-4-Amino-5-oxopentanoate (R02272, EC 5.4.3.8). Catalysed by glutamate-1-semialdehyde 2,1-aminomutase: BK049_03890, BK049_14725.
* 5-Aminolevulinate <=> Porphobilinogen. 2 5-Aminolevulinate <=> Porphobilinogen + 2 H2O (R00036, EC 4.2.1.24). Catalysed by porphobilinogen synthase: BK049_14720.
* Porphobilinogen <=> Hydroxymethylbilane. 4 Porphobilinogen + H2O <=> Hydroxymethylbilane + 4 Ammonia (R00084, EC 2.5.1.61). Catalysed by hydroxymethylbilane synthase: BK049_14710.
* Hydroxymethylbilane <=> Uroporphyrinogen III. Hydroxymethylbilane <=> Uroporphyrinogen III + H2O (R03165, EC 4.2.1.75). Catalysed by uroporphyrinogen-III synthase: BK049_14715, BK049_17865.
* Uroporphyrinogen III <=> Precorrin 2. 2 S-Adenosyl-L-methionine + Uroporphyrinogen III <=> 2 S-Adenosyl-L-homocysteine + Precorrin 2 (R03194, EC 2.1.1.107). Catalysed by uroporphyrin-III C-methyltransferase: BK049_00775.
* 3-Phospho-D-glycerate <=> 3-Phosphonooxypyruvate. 3-Phospho-D-glycerate + NAD+ <=> 3-Phosphonooxypyruvate + NADH + H+ (R01513, EC 1.1.1.95). Catalysed by D-3-phosphoglycerate dehydrogenase / 2-oxoglutarate reductase: BK049_16735.
* Glycerone phosphate <=> Methylglyoxal. Glycerone phosphate <=> Methylglyoxal + Orthophosphate (R01016, EC 4.2.3.3). Catalysed by methylglyoxal synthase: BK049_17035.
* D-Ribose 5-phosphate <=> 5-Phospho-alpha-D-ribose 1-diphosphate. ATP + D-Ribose 5-phosphate <=> AMP + 5-Phospho-alpha-D-ribose 1-diphosphate (R01049, EC 2.7.6.1). Catalysed by ribose-phosphate pyrophosphokinase: BK049_07905.
* D-Lysine <=> 6-Amino-2-oxohexanoate. D-Lysine + 2-Oxo acid <=> 6-Amino-2-oxohexanoate + D-Amino acid (R02851, EC 2.6.1.21). Catalysed by D-alanine transaminase: BK049_03365.
* L-Serine <=> O-Acetyl-L-serine. L-Serine + Acetyl-CoA <=> O-Acetyl-L-serine + CoA (R00586, EC 2.3.1.30). Catalysed by serine O-acetyltransferase: BK049_07610.
* Hydrogen sulfide + O-Acetyl-L-serine <=> Acetate + L-Cysteine. O-Acetyl-L-serine + Hydrogen sulfide <=> L-Cysteine + Acetate (R00897, EC 2.5.1.47). Catalysed by cysteine synthase: BK049_07785, BK049_13810.
* L-Serine <=> 5,10-Methylenetetrahydromethanopterin. L-Serine + 5,6,7,8-Tetrahydromethanopterin <=> 5,10-Methylenetetrahydromethanopterin + Glycine + H2O (R09099, EC 2.1.2.1). Catalysed by glycine hydroxymethyltransferase: BK049_10215.
* 2-Phospho-D-glycerate <=> 3-Phospho-D-glycerate (R01518, EC 5.4.2.11, 5.4.2.12). Catalysed by 2,3-bisphosphoglycerate-dependent phosphoglycerate mutase: BK049_03760; 2,3-bisphosphoglycerate-independent phosphoglycerate mutase: BK049_11485.
* alpha-D-Glucose 6-phosphate <=> beta-D-Fructose 6-phosphate (R02740, EC 5.3.1.9). Catalysed by glucose-6-phosphate isomerase: BK049_12945.
* 2,3-Dihydroxytoluene <=> 2-Hydroxy-6-keto-2,4-heptadienoate. 2,3-Dihydroxytoluene + Oxygen <=> 2-Hydroxy-6-keto-2,4-heptadienoate (R04089, EC 1.13.11.2). Catalysed by catechol 2,3-dioxygenase: BK049_09295.
* Formaldehyde <=> Formate. Formaldehyde + NAD+ + H2O <=> Formate + NADH + H+ (R00604, EC 1.2.1.46). Catalysed by glutathione-independent formaldehyde dehydrogenase: BK049_15190.
* D-Gluconic acid <=> 6-Phospho-D-gluconate. ATP + D-Gluconic acid <=> ADP + 6-Phospho-D-gluconate (R01737, EC 2.7.1.12). Catalysed by gluconokinase: BK049_08925.
* D-Gluconic acid <=> 2-Keto-D-gluconic acid. D-Gluconic acid + NADP+ <=> 2-Keto-D-gluconic acid + NADPH + H+ (R01739, EC 1.1.1.215). Catalysed by glyoxylate/hydroxypyruvate/2-ketogluconate reductase: BK049_11280.
* 2-Dehydro-3-deoxy-D-gluconate <=> (4S)-4,6-Dihydroxy-2,5-dioxohexanoate. 2-Dehydro-3-deoxy-D-gluconate + NAD+ <=> (4S)-4,6-Dihydroxy-2,5-dioxohexanoate + NADH + H+ (R01542, EC 1.1.1.127). Catalysed by 2-dehydro-3-deoxy-D-gluconate 5-dehydrogenase: BK049_07220, BK049_10635.
* L-Aspartate 4-semialdehyde <=> (2S,4S)-4-Hydroxy-2,3,4,5-tetrahydrodipicolinate. L-Aspartate 4-semialdehyde + Pyruvate <=> (2S,4S)-4-Hydroxy-2,3,4,5-tetrahydrodipicolinate + H2O (R10147, EC 4.3.3.7). Catalysed by 4-hydroxy-tetrahydrodipicolinate synthase: BK049_00170, BK049_12145.
* L-2,4-Diaminobutanoate <=> 1,3-Diaminopropane. L-2,4-Diaminobutanoate <=> 1,3-Diaminopropane + CO2 (R07650, EC 4.1.1.86). Catalysed by L-2,4-diaminobutyrate decarboxylase: BK049_02805, BK049_04340.
* 3-Hydroxypimeloyl-CoA <=> 3-Oxopimeloyl-CoA. 3-Hydroxypimeloyl-CoA + NAD+ <=> 3-Oxopimeloyl-CoA + NADH + H+ (R05305, EC 1.1.1.35). Catalysed by 3-hydroxyacyl-CoA dehydrogenase: BK049_12295.
* 3-Oxopimeloyl-CoA <=> Glutaryl-CoA. 3-Oxopimeloyl-CoA + CoA <=> Glutaryl-CoA + Acetyl-CoA (R05586, EC 2.3.1.16). Catalysed by acetyl-CoA acyltransferase: BK049_12300.
* Ammonia <=> L-Glutamine. ATP + L-Glutamate + Ammonia <=> ADP + Orthophosphate + L-Glutamine (R00253, EC 6.3.1.2). Catalysed by glutamine synthetase: BK049_18485.
* Acrylic acid <=> Acrylamide. Acrylic acid + Ammonia <=> Acrylamide + H2O (R05551, EC 3.5.1.4). Catalysed by amidase: BK049_06790.
* 3'-Phosphoadenylyl sulfate <=> Adenylyl sulfate. 3'-Phosphoadenylyl sulfate + H2O <=> Adenylyl sulfate + Orthophosphate (R00508, EC 3.1.3.7). Catalysed by bifunctional oligoribonuclease and PAP phosphatase NrnA: BK049_14175.
* O-Succinyl-L-homoserine + Hydrogen sulfide <=> L-Homocysteine + Succinate (R01288, EC 2.5.1.48). Catalysed by cystathionine gamma-synthase: BK049_02310.
* D-Glucose 1-phosphate <=> UDP-glucose. UTP + D-Glucose 1-phosphate <=> Diphosphate + UDP-glucose (R00289, EC 2.7.7.9). Catalysed by UTP--glucose-1-phosphate uridylyltransferase: BK049_10745, BK049_17875.
* UDP-glucose <=> UDP-glucuronate. UDP-glucose + H2O + 2 NAD+ <=> UDP-glucuronate + 2 NADH + 2 H+ (R00286, EC 1.1.1.22). Catalysed by UDPglucose 6-dehydrogenase: BK049_10490, BK049_10805.
* D-Fructose 1-phosphate <=> Glycerone phosphate. D-Fructose 1-phosphate <=> Glycerone phosphate + D-Glyceraldehyde (R02568, EC 4.1.2.13). Catalysed by fructose-bisphosphate aldolase, class II: BK049_10115.
* beta-D-Glucose <=> D-Glucono-1,5-lactone. beta-D-Glucose + NAD+ <=> D-Glucono-1,5-lactone + NADH + H+ (R01520, EC 1.1.1.47). Catalysed by glucose 1-dehydrogenase: BK049_06635, BK049_16305.
* beta-D-Glucose <=> D-Glucono-1,5-lactone. beta-D-Glucose + NADP+ <=> D-Glucono-1,5-lactone + NADPH + H+ (R01521, EC 1.1.1.47). Catalysed by glucose 1-dehydrogenase: BK049_06635, BK049_16305.
* beta-D-Glucose <=> beta-D-Glucose 6-phosphate. ATP + beta-D-Glucose <=> ADP + beta-D-Glucose 6-phosphate (R01600, EC 2.7.1.2). Catalysed by glucokinase: BK049_15850.
* alpha-D-Glucose <=> alpha-D-Glucose 6-phosphate. ATP + alpha-D-Glucose <=> ADP + alpha-D-Glucose 6-phosphate (R01786, EC 2.7.1.2). Catalysed by glucokinase: BK049_15850.
* D-Glucose 1-phosphate <=> alpha-D-Glucose 6-phosphate (R00959, EC 5.4.2.2). Catalysed by phosphoglucomutase: BK049_03495.
* Benzoyl phosphate <=> Benzoate. Benzoyl phosphate + H2O <=> Benzoate + Orthophosphate (R01421, EC 3.6.1.7). Catalysed by acylphosphatase: BK049_04375.
* D-Glucuronate <=> D-Fructuronate (R01482, EC 5.3.1.12). Catalysed by glucuronate isomerase: BK049_12105.
* L-Homoserine <=> O-Phospho-L-homoserine. ATP + L-Homoserine <=> ADP + O-Phospho-L-homoserine (R01771, EC 2.7.1.39). Catalysed by homoserine kinase: BK049_12550.
* O-Phospho-L-homoserine <=> L-Threonine. O-Phospho-L-homoserine + H2O <=> L-Threonine + Orthophosphate (R01466, EC 4.2.3.1). Catalysed by threonine synthase: BK049_03035, BK049_12545.
* L-Homoserine <=> L-Aspartate 4-semialdehyde. L-Homoserine + NAD+ <=> L-Aspartate 4-semialdehyde + NADH + H+ (R01773, EC 1.1.1.3). Catalysed by homoserine dehydrogenase: BK049_12540.
* L-Homoserine <=> L-Aspartate 4-semialdehyde. L-Homoserine + NADP+ <=> L-Aspartate 4-semialdehyde + NADPH + H+ (R01775, EC 1.1.1.3). Catalysed by homoserine dehydrogenase: BK049_12540.
* L-Homoserine <=> O-Succinyl-L-homoserine. Succinyl-CoA + L-Homoserine <=> CoA + O-Succinyl-L-homoserine (R01777, EC 2.3.1.46). Catalysed by homoserine O-succinyltransferase/O-acetyltransferase: BK049_17295.
* Pectin <=> Pectate. Pectin + n H2O <=> n Methanol + Pectate (R02362, EC 3.1.1.11). Catalysed by pectinesterase: BK049_17840.
* Pectate <=> 4-(4-Deoxy-alpha-D-gluc-4-enuronosyl)-D-galacturonate. Pectate <=> 4-(4-Deoxy-alpha-D-gluc-4-enuronosyl)-D-galacturonate + Pectate (R02361, EC 4.2.2.2). Catalysed by pectate lyase: BK049_09375, BK049_11025.
* (S)-Lactate <=> Pyruvate. (S)-Lactate + NAD+ <=> Pyruvate + NADH + H+ (R00703, EC 1.1.1.27). Catalysed by L-lactate dehydrogenase: BK049_06545.
* N-Succinyl-LL-2,6-diaminoheptanedioate <=> LL-2,6-Diaminoheptanedioate. N-Succinyl-LL-2,6-diaminoheptanedioate + H2O <=> Succinate + LL-2,6-Diaminoheptanedioate (R02734, EC 3.5.1.18). Catalysed by succinyl-diaminopimelate desuccinylase: BK049_13800.
* LL-2,6-Diaminoheptanedioate <=> meso-2,6-Diaminoheptanedioate (R02735, EC 5.1.1.7). Catalysed by diaminopimelate epimerase: BK049_12585.
* meso-2,6-Diaminoheptanedioate <=> L-Lysine. meso-2,6-Diaminoheptanedioate <=> L-Lysine + CO2 (R00451, EC 4.1.1.20). Catalysed by diaminopimelate decarboxylase: BK049_16610.
* D-Fructose <=> D-Fructose 1-phosphate. Protein N(pi)-phospho-L-histidine + D-Fructose <=> Protein histidine + D-Fructose 1-phosphate (R03232, EC 2.7.1.202). Catalysed by fructose PTS system EIIA component: BK049_06860; fructose PTS system EIIB component: BK049_06865; fructose PTS system EIIBC or EIIC component: BK049_01375, BK049_06870.
* 2-Carboxy-2,5-dihydro-5-oxofuran-2-acetate <=> 2-Oxo-2,3-dihydrofuran-5-acetate. 2-Carboxy-2,5-dihydro-5-oxofuran-2-acetate <=> 2-Oxo-2,3-dihydrofuran-5-acetate + CO2 (R03470, EC 4.1.1.44). Catalysed by 4-carboxymuconolactone decarboxylase: BK049_04950.
* D-Allose 6-phosphate <=> D-Allulose 6-phosphate (R09030, EC 5.3.1.6). Catalysed by ribose 5-phosphate isomerase B: BK049_10205.
* D-Allulose 6-phosphate <=> D-Fructose 6-phosphate (R09031, EC 5.1.3.-). Catalysed by D-allulose-6-phosphate 3-epimerase: BK049_18035.
* 3-Hydroxy-3-(4-methylpent-3-en-1-yl)glutaryl-CoA <=> 7-Methyl-3-oxo-6-octenoyl-CoA. 3-Hydroxy-3-(4-methylpent-3-en-1-yl)glutaryl-CoA <=> 7-Methyl-3-oxo-6-octenoyl-CoA + Acetate (R08090, EC 4.1.3.4). Catalysed by hydroxymethylglutaryl-CoA lyase: BK049_17955.
* 7-Methyl-3-oxo-6-octenoyl-CoA <=> 5-Methylhex-4-enoyl-CoA + Acetyl-CoA. 7-Methyl-3-oxo-6-octenoyl-CoA + CoA <=> 5-Methylhex-4-enoyl-CoA + Acetyl-CoA (R08091, EC 2.3.1.16). Catalysed by acetyl-CoA acyltransferase: BK049_12300.
* 5-Methyl-3-oxo-4-hexenoyl-CoA <=> 3-Methylcrotonyl-CoA. 5-Methyl-3-oxo-4-hexenoyl-CoA + CoA <=> 3-Methylcrotonyl-CoA + Acetyl-CoA (R08095, EC 2.3.1.16). Catalysed by acetyl-CoA acyltransferase: BK049_12300.
* O-Phospho-L-serine <=> 3-Phosphonooxypyruvate. O-Phospho-L-serine + 2-Oxoglutarate <=> 3-Phosphonooxypyruvate + L-Glutamate (R04173, EC 2.6.1.52). Catalysed by phosphoserine aminotransferase: BK049_03190.
* 2,3,4,5-Tetrahydrodipicolinate <=> (2S,4S)-4-Hydroxy-2,3,4,5-tetrahydrodipicolinate. 2,3,4,5-Tetrahydrodipicolinate + NAD+ + H2O <=> (2S,4S)-4-Hydroxy-2,3,4,5-tetrahydrodipicolinate + NADH + H+ (R04198, EC 1.17.1.8). Catalysed by 4-hydroxy-tetrahydrodipicolinate reductase: BK049_17030.
* 2,3,4,5-Tetrahydrodipicolinate <=> (2S,4S)-4-Hydroxy-2,3,4,5-tetrahydrodipicolinate. 2,3,4,5-Tetrahydrodipicolinate + NADP+ + H2O <=> (2S,4S)-4-Hydroxy-2,3,4,5-tetrahydrodipicolinate + NADPH + H+ (R04199, EC 1.17.1.8). Catalysed by 4-hydroxy-tetrahydrodipicolinate reductase: BK049_17030.
* N-Succinyl-LL-2,6-diaminoheptanedioate <=> N-Succinyl-2-L-amino-6-oxoheptanedioate. N-Succinyl-LL-2,6-diaminoheptanedioate + 2-Oxoglutarate <=> N-Succinyl-2-L-amino-6-oxoheptanedioate + L-Glutamate (R04475, EC 2.6.1.17). Catalysed by acetylornithine/N-succinyldiaminopimelate aminotransferase: argD (BK049_02665).
* 3-Sulfocatechol <=> 2-Hydroxymuconate. 3-Sulfocatechol + Oxygen + H2O <=> 2-Hydroxymuconate + Sulfite (R07795, EC 1.13.11.2). Catalysed by catechol 2,3-dioxygenase: BK049_09295.
* Parathion <=> Paraoxon. Parathion + [Reduced NADPH---hemoprotein reductase] + Oxygen <=> Paraoxon + [Oxidized NADPH---hemoprotein reductase] + Sulfur + H2O (R05259, EC 1.14.14.1). Catalysed by cytochrome P450 / NADPH-cytochrome P450 reductase: BK049_18240.
* Chloroacetaldehyde <=> Chloroacetic acid. Chloroacetaldehyde + NAD+ + H2O <=> Chloroacetic acid + NADH + H+ (R05286, EC 1.2.1.3). Catalysed by aldehyde dehydrogenase (NAD+): BK049_09700, BK049_17635, BK049_17985.
* trans-3-Chloroallyl aldehyde <=> trans-3-Chloroacrylic acid. trans-3-Chloroallyl aldehyde + H2O <=> trans-3-Chloroacrylic acid + 2 H+ (R05237, EC 1.2.1.3). Catalysed by aldehyde dehydrogenase (NAD+): BK049_09700, BK049_17635, BK049_17985.
* cis-3-Chloroallyl aldehyde <=> cis-3-Chloroacrylic acid. cis-3-Chloroallyl aldehyde + H2O <=> cis-3-Chloroacrylic acid + 2 H+ (R05238, EC 1.2.1.3). Catalysed by aldehyde dehydrogenase (NAD+): BK049_09700, BK049_17635, BK049_17985.
* 3-Vinylcatechol <=> 2-Hydroxy-6-oxoocta-2,4,7-trienoate. 3-Vinylcatechol + Oxygen <=> 2-Hydroxy-6-oxoocta-2,4,7-trienoate (R05404, EC 1.13.11.2). Catalysed by catechol 2,3-dioxygenase: BK049_09295.
* Benzoylacetyl-CoA <=> Benzoyl-CoA. Benzoylacetyl-CoA + CoA <=> Benzoyl-CoA + Acetyl-CoA (R05506, EC 2.3.1.16). Catalysed by acetyl-CoA acyltransferase: BK049_12300.
* 4-Chlorocatechol <=> 5-Chloro-2-hydroxymuconic semialdehyde. 4-Chlorocatechol + Oxygen <=> 5-Chloro-2-hydroxymuconic semialdehyde (R05406, EC 1.13.11.2). Catalysed by catechol 2,3-dioxygenase: BK049_09295.
* D-Mannonate <=> 2-Dehydro-3-deoxy-D-gluconate. D-Mannonate <=> 2-Dehydro-3-deoxy-D-gluconate + H2O (R05606, EC 4.2.1.8). Catalysed by mannonate dehydratase: BK049_09255; mannonate dehydratase: BK049_07230.
* 2-Phenylacetamide <=> Phenylacetic acid. 2-Phenylacetamide + H2O <=> Phenylacetic acid + Ammonia (R02540, EC 3.5.1.4). Catalysed by amidase: BK049_06790.
* 3-Hydroxy-5-oxohexanoate <=> 3-Hydroxy-5-oxohexanoyl-CoA. 3-Hydroxy-5-oxohexanoate + Acetyl-CoA <=> 3-Hydroxy-5-oxohexanoyl-CoA + Acetate (R07832, EC 2.8.3.8). Catalysed by acetate CoA/acetoacetate CoA-transferase alpha subunit: BK049_04725; acetate CoA/acetoacetate CoA-transferase beta subunit: BK049_04720.
* Benzamide <=> Benzoate. Benzamide + H2O <=> Benzoate + Ammonia (R05590, EC 3.5.1.4). Catalysed by amidase: BK049_06790.
* scyllo-Inositol <=> 2,4,6/3,5-Pentahydroxycyclohexanone. scyllo-Inositol + NADP+ <=> 2,4,6/3,5-Pentahydroxycyclohexanone + NADPH + H+ (R09954, EC 1.1.1.-). Catalysed by scyllo-inositol 2-dehydrogenase (NADP+): BK049_08950, BK049_13025.
* Methanesulfonic acid <=> Sulfite. Methanesulfonic acid + Reduced FMN + Oxygen <=> FMN + Sulfite + H2O + Formaldehyde (R10206, EC 1.14.14.34, 1.14.14.5). Catalysed by FMN reductase: BK049_09930; alkanesulfonate monooxygenase: BK049_03700.
* 3,24-Dioxocholest-4-en-26-oyl-CoA <=> 3-Oxochol-4-en-24-oyl-CoA. 3,24-Dioxocholest-4-en-26-oyl-CoA + CoA <=> 3-Oxochol-4-en-24-oyl-CoA + Propanoyl-CoA (R13467, EC 2.3.1.16). Catalysed by acetyl-CoA acyltransferase: BK049_12300.
* 3,22-Dioxochol-4-en-24-oyl-CoA <=> 3-Oxopregnene-20-carboxyl-CoA. 3,22-Dioxochol-4-en-24-oyl-CoA + CoA <=> 3-Oxopregnene-20-carboxyl-CoA + Acetyl-CoA (R13471, EC 2.3.1.16). Catalysed by acetyl-CoA acyltransferase: BK049_12300.
* 3-[(3aS,4S,5R,7aS)-5-Hydroxy-7a-methyl-1-oxooctahydro-1H-inden-4-yl]-3-oxopropanoyl-CoA <=> (3aS,4S,5R,7aS)-5-Hydroxy-7a-methyl-1-oxooctahydro-1H-indene-4-carboxyl-CoA + Acetyl-CoA. 3-[(3aS,4S,5R,7aS)-5-Hydroxy-7a-methyl-1-oxooctahydro-1H-inden-4-yl]-3-oxopropanoyl-CoA + CoA <=> (3aS,4S,5R,7aS)-5-Hydroxy-7a-methyl-1-oxooctahydro-1H-indene-4-carboxyl-CoA + Acetyl-CoA (R13479, EC 2.3.1.16). Catalysed by acetyl-CoA acyltransferase: BK049_12300.
* 9-Carboxy-6-methyl-3,7-dioxononanoyl-CoA <=> 7-Carboxy-4-methyl-5-oxoheptanoyl-CoA. 9-Carboxy-6-methyl-3,7-dioxononanoyl-CoA + CoA <=> 7-Carboxy-4-methyl-5-oxoheptanoyl-CoA + Acetyl-CoA (R13483, EC 2.3.1.16). Catalysed by acetyl-CoA acyltransferase: BK049_12300.

Other genes on the map
* BK049_10640: 5-dehydro-4-deoxy-D-glucuronate isomerase [K01815; EC 5.3.1.17]

Modules complete in this genome
* Formaldehyde assimilation, ribulose monophosphate pathway (M00345)
* Pentose phosphate pathway (Pentose phosphate cycle) (M00004)
* Pentose phosphate pathway, oxidative phase, glucose-6P => ribulose-5P (M00006)
* Pentose phosphate pathway, non-oxidative phase, fructose-6P => ribose-5P (M00007)
* Assimilatory sulfate reduction, sulfate => H2S (M00176)
* Assimilatory nitrate reduction, nitrate => ammonia (M00531)
* Galacturonate degradation, bacteria, galacturonate => pyruvate + glyceraldehyde-3P (M00631)
* Phosphate acetyltransferase-acetate kinase pathway, acetyl-CoA => acetate (M00579)
* Methylcitrate cycle (M00982)

Related pathways
* Glycolysis / Gluconeogenesis; Citrate cycle (TCA cycle); Pentose phosphate pathway; Fructose and mannose metabolism; Ascorbate and aldarate metabolism; Purine metabolism; Glycine, serine and threonine metabolism; Lysine biosynthesis; Lysine degradation; Tyrosine metabolism; Phenylalanine metabolism; Benzoate degradation; Inositol phosphate metabolism; Pyruvate metabolism; Xylene degradation; Chloroalkane and chloroalkene degradation; Aminobenzoate degradation; Glyoxylate and dicarboxylate metabolism; Styrene degradation; Methane metabolism; Carbon fixation by Calvin cycle; Other carbon fixation pathways; Vitamin B6 metabolism; Nicotinate and nicotinamide metabolism; Pinene, camphor and geraniol degradation; Nitrogen metabolism; Sulfur metabolism
